Cholesterol metabolism in Enterococcus faecium EnGen0319
Subsystem of AGORA2 Enterococcus faecium EnGen0319, a genome-scale metabolic model of Enterococcus faecium EnGen0319, version 2.01. It holds 5 reactions and 5 genes.

- Dimethylallyl diphosphate + Isopentenyl diphosphate → Geranyl diphosphate + Diphosphate in the cytosol. Dimethylallyltranstransferase (EC 2.5.1.1), encoded by UKK_RS07700 and unknown genes.
- Geranyl diphosphate + Isopentenyl diphosphate → Farnesyl diphosphate + Diphosphate in the cytosol. Geranyltranstransferase (EC 2.5.1.10), encoded by unknown genes and UKK_RS07700) or UKK_RS07700.
- Farnesyl diphosphate + Isopentenyl diphosphate → 2-trans,6-trans,10-trans-geranylgeranyl diphosphate(3-) + Diphosphate in the cytosol. Farnesyltranstransferase (EC 2.5.1.29), encoded by UKK_RS12620 or UKK_RS12615.
- Farnesyl diphosphate + Isopentenyl diphosphate → Diphosphate + trans,trans,cis-Geranylgeranyl diphosphate in the cytosol. Farnesyltranstransferase (Trans, Trans, Cis-Geranylgeranyl Diphosphate-Generating) (EC 2.5.1.-), encoded by UKK_RS15575.
- proton + Nicotinamide adenine dinucleotide - reduced + O2 + squalene → (S)-2,3-epoxysqualene + Water + Nicotinamide adenine dinucleotide in the cytosol. Squalene epoxidase (nad[c]), encoded by E6A31_RS04150.